Biosynthesis of nucleotide sugars - Lacticaseibacillus paracasei N1115
KEGG pathway lpq01250
Organism: Lacticaseibacillus paracasei N1115 (Prokaryotes > Bacteria > Bacilli > Lacticaseibacillus)
The steps and any description are KEGG's general ones. This genome's genes are matched to them by orthology.
Class: Pathway map

UDP-MurNAc biosynthesis, Fru-6P => UDP-MurNAc (module M00995, complete in this genome)
1. D-Fructose 6-phosphate => D-Glucosamine 6-phosphate. L-Glutamine + D-Fructose 6-phosphate <=> L-Glutamate + D-Glucosamine 6-phosphate (R00768, EC 2.6.1.16). Catalysed by glutamine---fructose-6-phosphate transaminase (isomerizing): AF91_08815.
2. D-Glucosamine 6-phosphate => alpha-D-Glucosamine 1-phosphate. alpha-D-Glucosamine 1-phosphate <=> D-Glucosamine 6-phosphate (R02060, EC 5.4.2.10). Catalysed by phosphoglucosamine mutase: glmM (AF91_08820).
3. alpha-D-Glucosamine 1-phosphate => N-Acetyl-alpha-D-glucosamine 1-phosphate. Acetyl-CoA + alpha-D-Glucosamine 1-phosphate <=> CoA + N-Acetyl-alpha-D-glucosamine 1-phosphate (R05332, EC 2.3.1.157). Catalysed by bifunctional UDP-N-acetylglucosamine pyrophosphorylase / glucosamine-1-phosphate N-acetyltransferase: glmU (AF91_12825).
4. N-Acetyl-alpha-D-glucosamine 1-phosphate => UDP-N-acetyl-alpha-D-glucosamine. UTP + N-Acetyl-alpha-D-glucosamine 1-phosphate <=> Diphosphate + UDP-N-acetyl-alpha-D-glucosamine (R00416, EC 2.7.7.23). Catalysed by bifunctional UDP-N-acetylglucosamine pyrophosphorylase / glucosamine-1-phosphate N-acetyltransferase: glmU.
5. UDP-N-acetyl-alpha-D-glucosamine => UDP-N-acetyl-3-(1-carboxyvinyl)-D-glucosamine. Phosphoenolpyruvate + UDP-N-acetyl-alpha-D-glucosamine <=> UDP-N-acetyl-3-(1-carboxyvinyl)-D-glucosamine + Orthophosphate (R00660, EC 2.5.1.7). Catalysed by UDP-N-acetylglucosamine 1-carboxyvinyltransferase: AF91_12760.
6. UDP-N-acetyl-3-(1-carboxyvinyl)-D-glucosamine => UDP-N-acetylmuramate. UDP-N-acetylmuramate + NAD+ <=> UDP-N-acetyl-3-(1-carboxyvinyl)-D-glucosamine + NADH + H+ (R03191, EC 1.3.1.98). Catalysed by UDP-N-acetylmuramate dehydrogenase: murB (AF91_08895). Alternatively: UDP-N-acetylmuramate + NADP+ <=> UDP-N-acetyl-3-(1-carboxyvinyl)-D-glucosamine + NADPH + H+ (R03192, EC 1.3.1.98). Catalysed by UDP-N-acetylmuramate dehydrogenase: murB.

UDP-Glc biosynthesis, Glc => UDP-Glc (module M00549, complete in this genome)
1. alpha-D-Glucose => alpha-D-Glucose 6-phosphate. ATP + alpha-D-Glucose <=> ADP + alpha-D-Glucose 6-phosphate (R01786, EC 2.7.1.2). Catalysed by glucokinase: AF91_05590.
2. alpha-D-Glucose 6-phosphate => D-Glucose 1-phosphate. D-Glucose 1-phosphate <=> alpha-D-Glucose 6-phosphate (R00959, EC 5.4.2.2). Catalysed by phosphoglucomutase: AF91_09170.
3. D-Glucose 1-phosphate => UDP-glucose. UTP + D-Glucose 1-phosphate <=> Diphosphate + UDP-glucose (R00289, EC 2.7.7.9). Catalysed by UTP--glucose-1-phosphate uridylyltransferase: AF91_08425.

UDP-Gal biosynthesis, Gal => UDP-Gal (module M00554, complete in this genome)
1. alpha-D-Galactose => alpha-D-Galactose 1-phosphate. ATP + alpha-D-Galactose <=> ADP + alpha-D-Galactose 1-phosphate (R01092, EC 2.7.1.6). Catalysed by galactokinase: AF91_02355.
2. alpha-D-Galactose 1-phosphate => UDP-alpha-D-galactose. UDP-glucose + alpha-D-Galactose 1-phosphate <=> D-Glucose 1-phosphate + UDP-alpha-D-galactose (R00955, EC 2.7.7.12). Catalysed by UDPglucose--hexose-1-phosphate uridylyltransferase: AF91_02365.

UDP-Galf biosynthesis, UDP-Glc => UDP-Galf (module M01004, complete in this genome)
1. UDP-glucose <=> UDP-alpha-D-galactose (R00291, EC 5.1.3.2). Catalysed by UDP-glucose 4-epimerase: AF91_02360, AF91_03700.
2. UDP-alpha-D-galactose <=> UDP-alpha-D-galactofuranose (R00505, EC 5.4.99.9). Catalysed by UDP-galactopyranose mutase: AF91_08380.

Further reactions
- dTDP-glucose => dTDP-4-oxo-6-deoxy-D-glucose. dTDP-glucose <=> dTDP-4-oxo-6-deoxy-D-glucose + H2O (R06513, EC 4.2.1.46). Catalysed by dTDP-glucose 4,6-dehydratase: AF91_03465.
- D-Fructose 6-phosphate <=> D-Mannose 6-phosphate. D-Mannose 6-phosphate <=> D-Fructose 6-phosphate (R00772, EC 5.3.1.8). Catalysed by mannose-6-phosphate isomerase: AF91_00765.
- UDP-N-acetyl-alpha-D-glucosamine <=> UDP-N-acetyl-D-mannosamine (R00420, EC 5.1.3.14). Catalysed by UDP-N-acetylglucosamine 2-epimerase (non-hydrolysing): AF91_03725.
- D-Glucose 1-phosphate => ADP-glucose. ATP + D-Glucose 1-phosphate <=> Diphosphate + ADP-glucose (R00948, EC 2.7.7.27). Catalysed by glucose-1-phosphate adenylyltransferase: glgC (AF91_03595), AF91_03600.
- alpha-D-Glucose 6-phosphate <=> D-Fructose 6-phosphate (R13199, EC 5.3.1.9). Catalysed by glucose-6-phosphate isomerase: pgi (AF91_08255).
- UDP-L-arabinose <=> UDP-L-arabinofuranose (R09009, EC 5.4.99.9). Catalysed by UDP-galactopyranose mutase: AF91_08380.

Modules complete in this genome
- UDP-Glc biosynthesis, Glc => UDP-Glc (M00549)
- UDP-Gal biosynthesis, Gal => UDP-Gal (M00554)
- UDP-GlcNAc biosynthesis, prokaryotes, Fru-6P => UDP-GlcNAc (M00909)
- UDP-MurNAc biosynthesis, Fru-6P => UDP-MurNAc (M00995)
- UDP-Galf biosynthesis, UDP-Glc => UDP-Galf (M01004)
